A KEGG organism pathway
Organism: Brucella suis bv. 2 Bs143CITA (Prokaryotes > Bacteria > Alphaproteobacteria > Brucella)
Projected from a reference pathway through KEGG orthologs, so not all of it need apply to this organism.

## Genes
ligA (BSSP1_I1438): DNA ligase [K01972; EC 6.5.1.2]
dnaB (BSSP1_I1253): Replicative DNA helicase [K02314; EC 5.6.2.3]
dnaG (BSSP1_I1499): DNA primase [K02316; EC 2.7.7.101]
polA (BSSP1_I0120): DNA polymerase I [K02335; EC 2.7.7.7]
dnaE (BSSP1_I0880): DNA polymerase III alpha subunit [K02337; EC 2.7.7.7]
dnaN (BSSP1_I1988): DNA polymerase III beta subunit [K02338; EC 2.7.7.7]
BSSP1_I1018: DNA polymerase III chi subunit [K02339; EC 2.7.7.7]
holA (BSSP1_I1855): DNA polymerase III delta subunit [K02340; EC 2.7.7.7]
BSSP1_I0709: DNA polymerase III delta prime subunit [K02341; EC 2.7.7.7]
dnaQ (BSSP1_I1869): DNA polymerase III epsilon subunit [K02342; EC 2.7.7.7]
BSSP1_II0580: DNA polymerase III, epsilon chain [K02342; EC 2.7.7.7]
BSSP1_II0961: DNA polymerase III subunit epsilon [K02342; EC 2.7.7.7]
BSSP1_I0029: DNA polymerase III subunits gamma and tau [K02343; EC 2.7.7.7]
ssb (BSSP1_I0596): Single-stranded DNA-binding protein [K03111]
BSSP1_I1228: Ribonuclease HI [K03469; EC 3.1.26.4]
BSSP1_I1314: Ribonuclease HII [K03470; EC 3.1.26.4]

The pathway described above: DNA replication - Brucella suis bv. 2 Bs143CITA
KEGG pathway bsui03030
Class: Genetic Information Processing > Replication and repair

A complex network of interacting proteins and enzymes is required for DNA replication. Generally, DNA replication follows a multistep enzymatic pathway. At the DNA replication fork, a DNA helicase (DnaB or MCM complex) precedes the DNA synthetic machinery and unwinds the duplex parental DNA in cooperation with the SSB or RPA. On the leading strand, replication occurs continuously in a 5 to 3 direction, whereas on the lagging strand, DNA replication occurs discontinuously by synthesis and joining of short Okazaki fragments. In prokaryotes, the leading strand replication apparatus consists of a DNA polymerase (pol III core), a sliding clamp (beta), and a clamp loader (gamma delta complex). The DNA primase (DnaG) is needed to form RNA primers. Normally, during replication of the lagging-strand DNA template, an RNA primer is removed either by an RNase H or by the 5 to 3 exonuclease activity of DNA pol I, and the DNA ligase joins the Okazaki fragments. In eukaryotes, three DNA polymerases (alpha, delta, and epsilon) have been identified. DNA primase forms a permanent complex with DNA polymerase alpha. PCNA and RFC function as a clamp and a clamp loader. FEN 1 and RNase H1 remove the RNA from the Okazaki fragments and DNA ligase I joins the DNA.
